staphyloferrin A biosynthesis in an organism or community that the file does not name
Subsystem of GCA_014931415.1 (dienerlab/2026_strain_course), a genome-scale metabolic model of an organism or community that the file does not name. It holds 5 reactions and 2 genes.

1. glutamine racemase, EC 5.1.1.10, 5.1.1.1
   L-Glutamine <=> D-Glutamine  (cytosol)
   Genes: CP063121_1_1172 or CP063121_1_1561

2. serine racemase, EC 5.1.1.10, 5.1.1.1
   L-Serine <=> D-Serine  (cytosol)
   Genes: CP063121_1_1172 or CP063121_1_1561

3. ornithine racemase, EC 5.1.1.10, 5.1.1.1
   Ornithine <=> D-Ornithine  (cytosol)
   Genes: CP063121_1_1172 or CP063121_1_1561

4. 2-Amino-3-mercaptopropionic acid racemase, EC 5.1.1.10, 5.1.1.1
   L-Cysteine <=> D-Cysteine  (cytosol)
   Genes: CP063121_1_1172 or CP063121_1_1561

5. amino-acid racemase, EC 5.1.1.10, 5.1.1.1
   L-Amino acid <=> D-Amino acid  (cytosol)
   Genes: CP063121_1_1172 or CP063121_1_1561

Genes: CP063121_1_1172, CP063121_1_1561